Arginine and proline metabolism in Pseudomonas rhizosphaerae
Subsystem of KBase model GCF_000761155.1, a genome-scale metabolic model of Pseudomonas rhizosphaerae. It holds 31 reactions and 36 genes.
The model file names no subsystems; reactions are grouped by the subsystem or pathway that their identifiers have in BiGG, VMH, KEGG or MetaCyc, so a group may be only a fragment of its pathway.

- trans-4-Hydroxy-L-proline ⇌ cis-4-Hydroxy-D-proline in the cytosol. trans-4-Hydroxy-L-proline 2-epimerase (EC 5.1.1.8), encoded by LT40_RS08205.
- O2 + cis-4-Hydroxy-D-proline → H2O2 + H+ + 1-Pyrroline-4-hydroxy-2-carboxylate in the cytosol. cis-4-Hydroxy-D-proline:oxygen oxidoreductase (deaminating) (EC 1.4.3.3), encoded by LT40_RS08200.
- NH3 + 2,5-Dioxopentanoate → H2O + H+ + 1-Pyrroline-4-hydroxy-2-carboxylate in the cytosol. 1-Pyrroline-4-hydroxy-2-carboxylate aminohydrolase (decyclizing) (EC 3.5.4.22), encoded by LT40_RS08155.
- FAD + L-Proline ⇌ FADH2 + 1-Pyrroline-5-carboxylate in the cytosol. Proline dehydrogenase (EC 1.5.99.8), encoded by LT40_RS17635.
- NADP + L-Proline ⇌ NADPH + 2 H+ + 1-Pyrroline-5-carboxylate in the cytosol. L-Proline:NADP+ 5-oxidoreductase (EC 1.5.1.2), encoded by LT40_RS14605.
- NAD + L-Proline ⇌ NADH + 2 H+ + 1-Pyrroline-5-carboxylate in the cytosol. L-Proline:NAD+ 5-oxidoreductase (EC 1.5.1.2), encoded by LT40_RS14605.
- O2 + D-Proline → H2O2 + H+ + 1-Pyrroline-2-carboxylate in the cytosol. D-Proline:oxygen oxidoreductase (deaminating) (EC 1.4.3.3), encoded by LT40_RS08200.
- 2-Oxoglutarate + N-Acetylornithine ⇌ L-Glutamate + 2-Acetamido-5-oxopentanoate in the cytosol. N2-Acetyl-L-ornithine:2-oxoglutarate aminotransferase (EC 2.6.1.11), encoded by LT40_RS13895.
- 2-Oxoglutarate + N2-Succinyl-L-ornithine ⇌ L-Glutamate + N-Succinyl-L-glutamate 5-semialdehyde in the cytosol. N2-succinyl-L-ornithine:2-oxoglutarate 5-aminotransferase (EC 2.6.1.13, 2.6.1.81), encoded by LT40_RS01085.
- ATP + L-Glutamate ⇌ ADP + L-Glutamyl 5-phosphate in the cytosol. ATP:L-glutamate 5-phosphotransferase (EC 2.7.2.11), encoded by LT40_RS19425.
- NADPH + H+ + L-Glutamyl 5-phosphate → NADP + Phosphate + L-Glutamate5-semialdehyde in the cytosol. L-glutamate-5-semialdehyde:NADP+ 5-oxidoreductase (phosphorylating) (EC 1.2.1.41), encoded by LT40_RS18785.
- L-Glutamate5-semialdehyde → H2O + H+ + 1-Pyrroline-5-carboxylate in the cytosol. L-glutamate 5-semialdehyde dehydratase (spontaneous), no gene assigned.
- H2O + NAD + L-Glutamate5-semialdehyde → NADH + L-Glutamate + 2 H+ in the cytosol. L-Glutamate 5-semialdehyde:NAD+ oxidoreductase (EC 1.2.1.88, 1.5.1.12), encoded by LT40_RS17635.
- Acetyl-CoA + L-Glutamate → CoA + H+ + N-Acetyl-L-glutamate in the cytosol. Acetyl-CoA:L-glutamate N-acetyltransferase (EC 2.3.1.1), encoded by LT40_RS17155 and LT40_RS04100.
- L-Glutamate + N-Acetylornithine ⇌ Ornithine + N-Acetyl-L-glutamate in the cytosol. N2-Acetyl-L-ornithine:L-glutamate N-acetyltransferase (EC 2.3.1.35), encoded by LT40_RS04100.
- Ornithine + H+ → CO2 + Putrescine in the cytosol. L-ornithine carboxy-lyase (putrescine-forming) (EC 4.1.1.17), encoded by LT40_RS08865.
- H2O + N-Acetylornithine ⇌ Acetate + Ornithine in the cytosol. N2-Acetyl-L-ornithine amidohydrolase (EC 3.5.1.14, 3.5.1.16), encoded by LT40_RS03465 and LT40_RS10455 and LT40_RS17150 and LT40_RS10430.
- Ornithine + Carbamoylphosphate → Phosphate + H+ + Citrulline in the cytosol. Carbamoyl-phosphate:L-ornithine carbamoyltransferase (EC 2.1.3.3), encoded by LT40_RS05320.
- ATP + N-Acetyl-L-glutamate ⇌ ADP + n-acetylglutamyl-phosphate in the cytosol. ATP:N-acetyl-L-glutamate 5-phosphotransferase (EC 2.7.2.8), encoded by LT40_RS16520.
- NADPH + H+ + n-acetylglutamyl-phosphate → NADP + Phosphate + 2-Acetamido-5-oxopentanoate in the cytosol. N-acetyl-L-glutamate-5-semialdehyde:NADP+ 5-oxidoreductase (phosphrylating) (EC 1.2.1.38), encoded by LT40_RS18215.
- H2O + N-Succinyl-L-glutamate ⇌ L-Glutamate + Succinate in the cytosol. N-succinyl-L-glutamate amidohydrolase (EC 3.5.1.96), encoded by LT40_RS01115.
- H2O + NAD + N-Succinyl-L-glutamate 5-semialdehyde → NADH + 2 H+ + N-Succinyl-L-glutamate in the cytosol. N-succinyl-L-glutamate 5-semialdehyde:NAD+ oxidoreductase (EC 1.2.1.-, 1.2.1.71), encoded by LT40_RS01100.
- H2O + 4-Guanidinobutanamide → NH3 + 4-Guanidinobutanoate in the cytosol. 4-Guanidinobutanamide amidohydrolase (EC 3.5.1.4), encoded by LT40_RS20810 and LT40_RS17945 and LT40_RS03575.
- L-Arginine + H+ → CO2 + Agmatine in the cytosol. L-arginine carboxy-lyase (agmatine-forming) (EC 4.1.1.19), encoded by LT40_RS13415 or LT40_RS08865.
- H2O + Agmatine → NH3 + N-Carbamoylputrescine in the cytosol. Agmatine iminohydrolase (EC 3.5.3.12), encoded by LT40_RS17285.
- L-Arginine + Succinyl-CoA → CoA + H+ + N2-Succinyl-L-arginine in the cytosol. succinyl-CoA:L-arginine N2-succinyltransferase (EC 2.3.1.109), encoded by LT40_RS01095.
- 2 H2O + 2 H+ + N2-Succinyl-L-arginine → CO2 + 2 NH3 + N2-Succinyl-L-ornithine in the cytosol. N2-succinyl-L-arginine iminohydrolase (decarboxylating) (EC 2.6.1.69, 3.5.3.23), encoded by LT40_RS01105.
- FAD + trans-4-Hydroxy-L-proline ⇌ FADH2 + 3-Hydroxy-L-1-pyrroline-5-carboxylate in the cytosol. trans-4-Hydroxy-L-proline:(acceptor) oxidoreductase (EC 1.5.-.-), encoded by LT40_RS17635.
- H2O + NADP + 4-Aminobutanal → NADPH + 2 H+ + GABA in the cytosol. 4-Aminobutyraldehyde:NAD+ oxidoreductase (EC 1.2.1.3), encoded by LT40_RS12025 and LT40_RS11605 and LT40_RS07025 and LT40_RS18735 and LT40_RS07140 and LT40_RS16565 and LT40_RS15225.
- H2O + NAD + 4-Aminobutanal → NADH + 2 H+ + GABA in the cytosol. 4-aminobutanal:NAD+ 1-oxidoreductase (EC 1.2.1.-, 1.2.1.19, 1.2.1.3), encoded by LT40_RS12025 and LT40_RS11605 and LT40_RS07025 and LT40_RS07140 and LT40_RS18735 and LT40_RS16565 and LT40_RS15225.
- H2O + 3 H+ + Allophanate → 2 CO2 + 2 NH3 in the cytosol. Urea-1-carboxylate amidohydrolase (EC 3.5.1.54), encoded by LT40_RS19140.

Genes: LT40_RS08205, LT40_RS01085, LT40_RS19425, LT40_RS17155, LT40_RS04100, LT40_RS08865, LT40_RS08155, LT40_RS17635, LT40_RS08200, LT40_RS13895, LT40_RS20810, LT40_RS17945, LT40_RS03575, LT40_RS13415, LT40_RS01095, LT40_RS16520, LT40_RS14605, LT40_RS01100, LT40_RS03465, LT40_RS10455, LT40_RS17150, LT40_RS10430, LT40_RS01115, LT40_RS12025, LT40_RS11605, LT40_RS07025, LT40_RS18735, LT40_RS07140, LT40_RS16565, LT40_RS15225, LT40_RS01105, LT40_RS18785, LT40_RS18215, LT40_RS19140, LT40_RS17285, LT40_RS05320